Carbon fixation pathways in prokaryotes in Escherichia coli O7:K1 (strain IAI39 / ExPEC)
Subsystem of Path2Models BMID000000140412, a genome-scale metabolic model of Escherichia coli O7:K1 (strain IAI39 / ExPEC). It holds 29 reactions and 82 genes.
The model assigns no subsystems; reactions are grouped by the KEGG pathway of their KEGG reaction, so a group may be only a fragment of its pathway. Arrows are two-way because the pipeline did not curate directions.

reaction | equation | compartment | EC | gene rule | PMID
Succinate:CoA ligase (ADP-forming) | ADP + phosphate + succinyl-CoA(5-) <-> CoA + succinate(2-) + ATP | intracellular | 6.2.1.4, 6.2.1.5 | ECIAI39_0685 or ECIAI39_0686 | -
Succinate:(acceptor) oxidoreductase | H(+) + succinate(2-) + FAD <-> H(+) + FADH2 + fumarate(2-) | intracellular | 1.3.5.1, 1.3.99.1 | ECIAI39_0679 or ECIAI39_0680 or ECIAI39_0681 or ECIAI39_0682 or ECIAI39_4618 or ECIAI39_4619 or ECIAI39_4620 or ECIAI39_4621 | -
(S)-malate hydro-lyase (fumarate-forming) | H2O + fumarate(2-) <-> (S)-malate | intracellular | 4.2.1.2 | ECIAI39_0697 or ECIAI39_1446 or ECIAI39_1447 or ECIAI39_4546 or MetaCyc_GJ8I_1506_MONOMER or MetaCyc_GJ8I_1507_MONOMER or MetaCyc_GJ8I_4708_MONOMER | -
(S)-malate:NAD+ oxidoreductase | H(+) + NADH(2-) + oxaloacetate <-> NAD(+) + (S)-malate | intracellular | 1.1.1.299, 1.1.1.37, 1.1.1.38 | ECIAI39_3727 or MetaCyc_GJ8I_3869_MONOMER | -
succinyl-CoA:malate CoA-transferase | succinyl-CoA(5-) + (S)-malate <-> (S)-malyl-CoA + succinate(2-) | intracellular | 2.8.3.- | ECIAI39_0685 or ECIAI39_0686 | -
(3S)-3-carboxy-3-hydroxypropanoyl-CoA glyoxylate-lyase (acetyl-CoA-forming) | acetyl-CoA(4-) + glyoxylate <-> (S)-malyl-CoA | intracellular | 4.1.3.24 | - | -
(S)-3-Hydroxybutanoyl-CoA:NAD+ oxidoreductase | H(+) + NADH(2-) + acetoacetyl-CoA(4-) <-> (S)-3-hydroxybutanoyl-CoA(4-) + NAD(+) | intracellular | 1.1.1.157, 1.1.1.211, 1.1.1.35 | ECIAI39_2493 or ECIAI39_3149 | -
(S)-3-Hydroxybutanoyl-CoA hydro-lyase | H2O + crotonoyl-CoA(4-) <-> (S)-3-hydroxybutanoyl-CoA(4-) | intracellular | 4.2.1.-, 4.2.1.116, 4.2.1.17, 4.2.1.55 | ECIAI39_2493 or ECIAI39_3149 | -
5-methyltetrahydrofolate:NAD+ oxidoreductase | H(+) + NADH(2-) + (6R)-5,10-methylenetetrahydrofolate <-> 5-methyltetrahydrofolate(2-) + NAD(+) | intracellular | 1.5.1.20 | ECIAI39_3047 or MetaCyc_GJ8I_3163_MONOMER | -
isocitrate hydro-lyase (cis-aconitate-forming) | H2O + cis-aconitate(3-) <-> isocitrate(3-) | intracellular | 4.2.1.3 | ECIAI39_0118 or ECIAI39_0739 or ECIAI39_1617 | -
Isocitrate:NADP+ oxidoreductase (decarboxylating) | CO(2) + 2-oxoglutarate + NADPH <-> NADP(+) + isocitrate(3-) | intracellular | 1.1.1.42 | ECIAI39_1995 | -
3-hydroxypropionate:NADP+ oxidoreductase | H(+) + 3-oxopropanoate + NADPH <-> NADP(+) + 3-hydroxypropanoate | intracellular | 1.1.1.-, 1.1.1.298 | ECIAI39_1842 or ECIAI39_2147 or MetaCyc_GJ8I_2218_MONOMER | -
5,10-methylenetetrahydrofolate:NADP+ oxidoreductase | (6R)-5,10-methylenetetrahydrofolate + NADP(+) <-> (6R)-5,10-methenyltetrahydrofolate + NADPH | intracellular | 1.5.1.5 | ECIAI39_0494 or MetaCyc_GJ8I_510_MONOMER | -
5,10-Methenyltetrahydrofolate 5-hydrolase (decyclizing) | H2O + (6R)-5,10-methenyltetrahydrofolate <-> H(+) + 10-formyltetrahydrofolate(2-) | intracellular | 3.5.4.9, 6.3.4.3 | ECIAI39_0494 or MetaCyc_GJ8I_510_MONOMER | -
Formate:tetrahydrofolate ligase (ADP-forming) | ATP + formate + (6S)-5,6,7,8-tetrahydrofolate <-> 10-formyltetrahydrofolate(2-) + ADP + phosphate | intracellular | 3.5.4.9, 6.3.4.3 | ECIAI39_1201 or ECIAI39_2641 or ECIAI39_4396 | -
formate:NADP+ oxidoreductase | formate + NADP(+) <-> CO(2) + NADPH | intracellular | 1.2.1.2, 1.2.1.43 | ECIAI39_1736 or ECIAI39_1738 or ECIAI39_1739 or ECIAI39_3104 or ECIAI39_3106 or ECIAI39_3107 or ECIAI39_4501 | -
phosphate:oxaloacetate carboxy-lyase (adding phosphate;phosphoenolpyruvate-forming) | H(+) + oxaloacetate + phosphate <-> CO(2) + H2O + phosphoenolpyruvate | intracellular | 4.1.1.31 | ECIAI39_3033 or ECIAI39_3881 | -
pyruvate:ferredoxin 2-oxidoreductase (CoA-acetylating) | H(+) + CO(2) + reduced ferredoxin + acetyl-CoA(4-) <-> CoA + oxidized ferredoxin + pyruvate | intracellular | 1.2.7.-, 1.2.7.1 | ECIAI39_0114 or ECIAI39_0115 or ECIAI39_0116 or ECIAI39_0800 or ECIAI39_2245 or ECIAI39_3038 or ECIAI39_3615 or ECIAI39_4211 or ECIAI39_1698 | -
2-oxoglutarate:ferredoxin oxidoreductase (decarboxylating) | 2 H(+) + CO(2) + 2 reduced ferredoxin + succinyl-CoA(5-) <-> CoA + 2 oxidized ferredoxin + 2-oxoglutarate | intracellular | 1.2.7.3 | ECIAI39_0116 or ECIAI39_0683 or ECIAI39_0684 | -
ATP:pyruvate,water phosphotransferase | H2O + pyruvate + ATP <-> 2 H(+) + AMP + phosphoenolpyruvate + phosphate | intracellular | 2.7.9.2 | ECIAI39_1351 or ECIAI39_1195 or ECIAI39_1382 or MetaCyc_GJ8I_1408_MONOMER | -
citrate hydro-lyase (cis-aconitate-forming) | H2O + cis-aconitate(3-) <-> citrate | intracellular | 4.2.1.3, 4.2.1.4 | ECIAI39_0118 or ECIAI39_0739 or ECIAI39_1617 or MetaCyc_GJ8I_126_MONOMER or MetaCyc_GJ8I_1683_MONOMER | -
acetyl-CoA:oxaloacetate C-acetyltransferase [(pro-S)-carboxymethyl-forming, ADP-phosphorylating] | CoA + citrate + ATP <-> acetyl-CoA(4-) + oxaloacetate + ADP + phosphate | intracellular | 2.3.3.8, 4.1.3.6 | ECIAI39_0677 or ECIAI39_0591 or ECIAI39_0592 or ECIAI39_0593 | -
Acetate:CoA ligase (AMP-forming) | diphosphate(3-) + AMP + acetyl-CoA(4-) <-> CoA + acetate + ATP | intracellular | 6.2.1.1 | ECIAI39_4491 or MetaCyc_GJ8I_4655_MONOMER | -
ATP:acetate phosphotransferase | acetyl phosphate(2-) + ADP <-> acetate + ATP | intracellular | 2.7.2.1, 2.7.2.15 | ECIAI39_2443 or MetaCyc_GJ8I_1254_MONOMER or MetaCyc_GJ8I_2518_MONOMER or MetaCyc_GJ8I_3753_MONOMER | -
Acetyl-CoA:acetyl-CoA C-acetyltransferase | CoA + acetoacetyl-CoA(4-) <-> 2 acetyl-CoA(4-) | intracellular | 2.3.1.16, 2.3.1.9 | ECIAI39_2362 or ECIAI39_3264 | -
acetyl-CoA:phosphate acetyltransferase | CoA + acetyl phosphate(2-) <-> acetyl-CoA(4-) + phosphate | intracellular | 2.3.1.8 | ECIAI39_2444 or ECIAI39_2595 or MetaCyc_GJ8I_2677_MONOMER or MetaCyc_GJ8I_2519_MONOMER | -
Acetyl-CoA:carbon-dioxide ligase (ADP-forming) | H(+) + malonyl-CoA(5-) + ADP + phosphate <-> acetyl-CoA(4-) + ATP + bicarbonate | intracellular | 6.4.1.2 | ECIAI39_0188 or ECIAI39_2465 or ECIAI39_3747 or ECIAI39_3748 | -
(R)-Methylmalonyl-CoA CoA-carbonylmutase | succinyl-CoA(5-) <-> (R)-methylmalonyl-CoA(5-) | intracellular | 5.4.99.2 | ECIAI39_3331 | -
3-Hydroxypropionyl-CoA hydro-lyase | H2O + acryloyl-CoA(4-) <-> 3-hydroxypropanoyl-CoA(4-) | intracellular | 4.2.1.116, 4.2.1.17 | ECIAI39_2493 or ECIAI39_3149 | -

Genes: ECIAI39_4491, MetaCyc_GJ8I_4655_MONOMER, ECIAI39_0685, ECIAI39_0686, ECIAI39_0697, ECIAI39_1446, ECIAI39_1447, ECIAI39_4546, MetaCyc_GJ8I_1506_MONOMER, MetaCyc_GJ8I_1507_MONOMER, MetaCyc_GJ8I_4708_MONOMER, ECIAI39_0118, ECIAI39_0739, ECIAI39_1617, MetaCyc_GJ8I_126_MONOMER, MetaCyc_GJ8I_1683_MONOMER, ECIAI39_3727, MetaCyc_GJ8I_3869_MONOMER, ECIAI39_2493, ECIAI39_3149, ECIAI39_2362, ECIAI39_3264, ECIAI39_1842, ECIAI39_2147, MetaCyc_GJ8I_2218_MONOMER, ECIAI39_3331, ECIAI39_2444, ECIAI39_2595, MetaCyc_GJ8I_2677_MONOMER, MetaCyc_GJ8I_2519_MONOMER, ECIAI39_2443, MetaCyc_GJ8I_1254_MONOMER, MetaCyc_GJ8I_2518_MONOMER, MetaCyc_GJ8I_3753_MONOMER, ECIAI39_1995, ECIAI39_3033, ECIAI39_3881, ECIAI39_1351, ECIAI39_1195, ECIAI39_1382, MetaCyc_GJ8I_1408_MONOMER, ECIAI39_0188, ECIAI39_2465, ECIAI39_3747, ECIAI39_3748, ECIAI39_0679, ECIAI39_0680, ECIAI39_0681, ECIAI39_0682, ECIAI39_4618, ECIAI39_4619, ECIAI39_4620, ECIAI39_4621, ECIAI39_3047, MetaCyc_GJ8I_3163_MONOMER, ECIAI39_0494, MetaCyc_GJ8I_510_MONOMER, ECIAI39_1201, ECIAI39_2641, ECIAI39_4396, ECIAI39_0114, ECIAI39_0115, ECIAI39_0116, ECIAI39_0800, ECIAI39_2245, ECIAI39_3038, ECIAI39_3615, ECIAI39_4211, ECIAI39_1698, ECIAI39_0677, ECIAI39_0591, ECIAI39_0592, ECIAI39_0593, ECIAI39_0683, ECIAI39_0684, ECIAI39_1736, ECIAI39_1738, ECIAI39_1739, ECIAI39_3104, ECIAI39_3106, ECIAI39_3107, ECIAI39_4501